One subsystem of EMBL GEMs Intestinimonas butyriciproducens AF211, a genome-scale metabolic model of Intestinimonas butyriciproducens AF211: 11 reactions and 7 genes.
The model file names no subsystems; reactions are grouped by the subsystem or pathway that their identifiers have in BiGG, VMH, KEGG or MetaCyc, so a group may be only a fragment of its pathway.

1. Formate-tetrahydrofolate ligase, EC 6.3.4.3
   ATP + Formate + 5,6,7,8-Tetrahydrofolate => 10-Formyltetrahydrofolate + ADP + Phosphate  (cytosol)
   Genes: WP_058118080.1

2. Methenyltetrahydrofolate cyclohydrolase, EC 3.5.4.9
   H2O + 5,10-Methenyltetrahydrofolate <=> 10-Formyltetrahydrofolate + H+  (cytosol)
   Genes: WP_033117169.1

3. Glycolaldehyde dehydrogenase, EC 1.2.1.21
   Glycolaldehyde + H2O + Nicotinamide adenine dinucleotide => Glycolate + 2 H+ + Nicotinamide adenine dinucleotide - reduced  (cytosol)
   Genes: WP_082636114.1

4. Methylenetetrahydrofolate dehydrogenase (NADP), EC 1.5.1.5
   5,10-Methylenetetrahydrofolate + Nicotinamide adenine dinucleotide phosphate <=> 5,10-Methenyltetrahydrofolate + Nicotinamide adenine dinucleotide phosphate - reduced  (cytosol)
   Genes: WP_033117169.1

5. Tetrahydrofolate aminomethyltransferase, EC 2.1.2.10
   H2O + 5,10-Methenyltetrahydrofolate => 5-Formyltetrahydrofolate + H+  (cytosol)
   Genes: WP_058117940.1

6. Aminomethyltransferase, EC 2.1.2.10
   5-Formyltetrahydrofolate + H+ => H2O + 5,10-Methenyltetrahydrofolate  (cytosol)
   Genes: WP_033116383.1

7. 5 formethyltetrahydrofolate cyclo ligase, EC 6.3.3.2
   5-Formyltetrahydrofolate + ATP => ADP + 5,10-Methenyltetrahydrofolate + Phosphate  (cytosol)
   Genes: WP_033116383.1

8. 5,10-methylenetetrahydrofolate reductase (NADH), EC 1.5.1.20
   2 H+ + 5,10-Methylenetetrahydrofolate + Nicotinamide adenine dinucleotide - reduced => 5-Methyltetrahydrofolate + Nicotinamide adenine dinucleotide  (cytosol)
   Genes: metF [WP_058116827_1]

9. 5 10 methylenetetrahydrofolatereductase  NADPH, EC 1.5.1.20
   2 H+ + 5,10-Methylenetetrahydrofolate + Nicotinamide adenine dinucleotide phosphate - reduced => 5-Methyltetrahydrofolate + Nicotinamide adenine dinucleotide phosphate  (cytosol)
   Genes: metF [WP_058116827_1]

10. Dihydrofolate reductase
   7,8-Dihydrofolate + Nicotinamide adenine dinucleotide phosphate <=> Nicotinamide adenine dinucleotide phosphate - reduced + Folate  (cytosol)
   Genes: WP_033116186.1

11. Folate reductase, EC 1.5.1.3
   Nicotinamide adenine dinucleotide phosphate - reduced + Folate => 7,8-Dihydrofolate + Nicotinamide adenine dinucleotide phosphate  (cytosol)
   Genes: WP_033116186.1

Genes: WP_033116186.1, WP_033116383.1, WP_058118080.1, WP_082636114.1, WP_033117169.1, metF, WP_058117940.1

Subsystem: Folate Metabolism